Lactobacillus salivarius strain CCuG38008 (Tjmoutinho/Lactobacillus): Geraniol degradation
Organism: Ligilactobacillus salivarius
5 reactions and 3 genes.
The model file names no subsystems; reactions are grouped by the subsystem or pathway that their identifiers have in BiGG, VMH, KEGG or MetaCyc, so a group may be only a fragment of its pathway.

- H2O + NAD + Geranial <=> NADH + 2 H+ + Geranic acid in the cytosol. rxn07875 (EC 1.2.1.-, 1.2.1.86), encoded by 1624__SBML_DOTASBML_DOT__peg_._73.
- 3-Hydroxy-3-(4-methylpent-3-en-1-yl)glutaryl-CoA <=> Acetate + 7-Methyl-3-oxo-6-octenoyl-CoA in the cytosol. 3-hydroxy-3-(4-methylpent-3-en-1-yl)glutaryl-CoA acetate-lyase (7-methyl-3-oxooct-6-enoyl-CoA-forming) (EC 4.1.3.26, 4.1.3.4), encoded by 1624__SBML_DOTASBML_DOT__peg_._1764.
- H2O + NAD + (R)-(+)-Citronellal <=> NADH + 2 H+ + Citronellate in the cytosol. rxn07876 (EC 1.2.1.-), encoded by 1624__SBML_DOTASBML_DOT__peg_._73.
- H2O + NAD + (S)-(-)-Citronellal <=> NADH + 2 H+ + Citronellate in the cytosol. rxn07885 (EC 1.2.1.-), encoded by 1624__SBML_DOTASBML_DOT__peg_._73.
- NAD + 3-Hydroxy-5-methylhex-4-enoyl-CoA <=> NADH + H+ + 5-Methyl-3-oxo-4-hexenoyl-CoA in the cytosol. 3-hydroxy-5-methylhex-4-enoyl-CoA:NAD+ oxidoreductase (EC 1.1.1.35), encoded by 1624__SBML_DOTASBML_DOT__peg_._1884.